One subsystem of Clostridium beijerinckii NCIMB 8052 (jmcamza/biotech-strains-gems), a genome-scale metabolic model of Clostridium beijerinckii NCIMB 8052: 3 reactions and 2 genes.
The model file names no subsystems; reactions are grouped by the subsystem or pathway that their identifiers have in BiGG, VMH, KEGG or MetaCyc, so a group may be only a fragment of its pathway.

reaction | equation | compartment | EC | gene rule | PMID
Fatty acid  CoA ligase  hexadecanoate | ATP + CoA + Hexadecanoate (n-C16:0) => AMP + Palmitoyl-CoA (n-C16:0CoA) + Diphosphate | cytosol | 6.2.1.3 | KDJ94_RS01435 [WP_011967606_1] or KDJ94_RS11110 [WP_012058322_1] | -
Fatty acid  CoA ligase  hexadecenoate | ATP + CoA + Hexadecenoate (n-C16:1) => AMP + Hexadecenoyl-CoA (n-C16:1CoA) + Diphosphate | cytosol | - | KDJ94_RS01435 [WP_011967606_1] or KDJ94_RS11110 [WP_012058322_1] | -
Fatty acid  CoA ligase  octadecenoate | ATP + CoA + Octadecenoate (n-C18:1) => AMP + Octadecenoyl-CoA (n-C18:1CoA) + Diphosphate | cytosol | - | KDJ94_RS01435 [WP_011967606_1] or KDJ94_RS11110 [WP_012058322_1] | -

Subsystem: Fatty acid activation